A KEGG organism pathway
Organism: Streptococcus dysgalactiae subsp. equisimilis GGS_124 (Prokaryotes > Bacteria > Bacilli > Streptococcus)
Projected from a reference pathway through KEGG orthologs, so not all of it need apply to this organism.

Reactions
L-Asparaginyl-tRNA(Asn) => L-Aspartyl-tRNA(Asn). L-Asparaginyl-tRNA(Asn) + L-Glutamate + Orthophosphate + ADP <=> L-Aspartyl-tRNA(Asn) + L-Glutamine + ATP + H2O (R04212, EC 6.3.5.6). Catalysed by aspartyl-tRNA(Asn)/glutamyl-tRNA(Gln) amidotransferase subunit A: gatA (SDEG_1838); aspartyl-tRNA(Asn)/glutamyl-tRNA(Gln) amidotransferase subunit B: gatB (SDEG_1837); aspartyl-tRNA(Asn)/glutamyl-tRNA(Gln) amidotransferase subunit C: gatC (SDEG_1839).
L-Glutamate => L-Glutamyl-tRNA(Gln). ATP + L-Glutamate + tRNA(Gln) <=> AMP + Diphosphate + L-Glutamyl-tRNA(Gln) (R03651, EC 6.1.1.24). Catalysed by nondiscriminating glutamyl-tRNA synthetase: gltX (SDEG_1967).
Glutaminyl-tRNA => L-Glutamyl-tRNA(Gln). Glutaminyl-tRNA + L-Glutamate + Orthophosphate + ADP <=> L-Glutamyl-tRNA(Gln) + L-Glutamine + ATP + H2O (R03905, EC 6.3.5.7). Catalysed by aspartyl-tRNA(Asn)/glutamyl-tRNA(Gln) amidotransferase subunit A: gatA; aspartyl-tRNA(Asn)/glutamyl-tRNA(Gln) amidotransferase subunit B: gatB; aspartyl-tRNA(Asn)/glutamyl-tRNA(Gln) amidotransferase subunit C: gatC.
L-Glutamate => L-Glutamyl-tRNA(Glu). tRNA(Glu) + L-Glutamate + ATP <=> L-Glutamyl-tRNA(Glu) + Diphosphate + AMP (R05578, EC 6.1.1.24). Catalysed by nondiscriminating glutamyl-tRNA synthetase: gltX.

Other genes on the map
SDEG_0018: tRNA-Ala [K14218]
SDEG_0102: tRNA-Ala [K14218]
SDEG_0313: tRNA-Ala [K14218]
SDEG_0362: tRNA-Ala [K14218]
SDEG_1678: tRNA-Ala [K14218]
SDEG_0028: tRNA-Arg [K14219]
SDEG_0317: tRNA-Arg [K14219]
SDEG_0366: tRNA-Arg [K14219]
SDEG_0697: tRNA-Arg [K14219]
SDEG_1164: tRNA-Arg [K14219]
SDEG_2175: tRNA-Arg [K14219]
SDEG_0316: tRNA-Asn [K14220]
SDEG_0365: tRNA-Asn [K14220]
SDEG_2172: tRNA-Asn [K14220]
SDEG_0022: tRNA-Asp [K14221]
SDEG_1674: tRNA-Asp [K14221]
SDEG_2052: tRNA-Cys [K14222]
SDEG_0115: tRNA-Gln [K14223]
SDEG_1167: tRNA-Gln [K14223]
SDEG_0108: tRNA-Glu [K14224]
SDEG_1669: tRNA-Glu [K14224]
SDEG_2173: tRNA-Glu [K14224]
SDEG_0026: tRNA-Gly [K14225]
SDEG_0035: tRNA-Gly [K14225]
SDEG_0106: tRNA-Gly [K14225]
SDEG_0114: tRNA-His [K14226]
SDEG_0036: tRNA-Ile [K14227]
SDEG_0107: tRNA-Ile [K14227]
SDEG_1670: tRNA-Ile [K14227]
SDEG_0024: tRNA-Leu [K14228]
SDEG_0027: tRNA-Leu [K14228]
SDEG_0116: tRNA-Leu [K14228]
SDEG_0335: tRNA-Leu [K14228]
SDEG_1672: tRNA-Leu [K14228]
SDEG_0023: tRNA-Lys [K14229]
SDEG_0213: tRNA-Lys [K14229]
SDEG_1673: tRNA-Lys [K14229]
SDEG_0030: tRNA-Met [K14230]
SDEG_0031: tRNA-Met [K14230]
SDEG_0033: tRNA-Met [K14230]
SDEG_0110: tRNA-Met [K14230]
SDEG_0034: tRNA-Phe [K14231]
SDEG_0111: tRNA-Phe [K14231]
SDEG_0029: tRNA-Pro [K14232]
SDEG_0032: tRNA-Ser [K14233]
SDEG_0037: tRNA-Ser [K14233]
SDEG_0109: tRNA-Ser [K14233]
SDEG_1794: tRNA-Ser [K14233]
SDEG_0025: tRNA-Thr [K14234]
SDEG_1570: tRNA-Thr [K14234]
SDEG_1671: tRNA-Thr [K14234]
SDEG_0113: tRNA-Trp [K14235]
SDEG_0112: tRNA-Tyr [K14236]
SDEG_1168: tRNA-Tyr [K14236]
SDEG_0021: tRNA-Val [K14237]
SDEG_0105: tRNA-Val [K14237]
SDEG_1675: tRNA-Val [K14237]

Name of this pathway: Aminoacyl-tRNA biosynthesis - Streptococcus dysgalactiae subsp. equisimilis GGS_124
KEGG pathway sds00970
Class: Genetic Information Processing > Translation
